sucrose degradation IV (sucrose phosphorylase) in an organism or community that the file does not name
Subsystem of agita_genomic (mishakula-group/Dechloromonas_agitata_GSM), a genome-scale metabolic model of an organism or community that the file does not name. It holds 12 reactions and 4 genes.

1. ATP:D-fructose 6-phosphotransferase (rxn00547_c0), EC 2.7.1.4
   ATP-c0 + D-Fructose-c0 → H+-c0 + ADP-c0 + D-fructose-6-phosphate  (cytosol)
   Genes: NZ_KI912532_1_1518176_1517277 or NZ_KI912532_1_839601_840488
   KEGG R00760; MetaNetX MNXR106668

2. D-glucose-6-phosphate aldose-ketose-isomerase (rxn00558_c0), EC 5.3.1.9
   D-glucose-6-phosphate-c0 ⇌ D-fructose-6-phosphate  (cytosol)
   Genes: NZ_KI912532_1_1506005_1504437
   KEGG R00771; MetaNetX MNXR106678

3. beta-D-Glucose 6-phosphate ketol-isomerase (rxn02380_c0), EC 5.3.1.9
   beta-D-Glucose 6-phosphate-c0 ⇌ D-fructose-6-phosphate  (cytosol)
   Genes: NZ_KI912532_1_1506005_1504437

4. alpha-D-Glucose 1-phosphate 1,6-phosphomutase (PGMT), EC 5.4.2.2, 2.7.5.1
   Glucose-1-phosphate-c0 ⇌ D-glucose-6-phosphate-c0  (cytosol)
   Genes: NZ_KI912532_1_3613398_3614762
   KEGG R08639; MetaNetX MNXR102548

5. alpha-D-Glucose 6-phosphate ketol-isomerase (rxn01977_c0), EC 5.3.1.9
   D-glucose-6-phosphate-c0 ⇌ beta-D-Glucose 6-phosphate-c0  (cytosol)
   Genes: NZ_KI912532_1_1506005_1504437

6. alpha-D-glucose 1,6-phosphomutase (rxn12204_c0), EC 5.4.2.2, 2.7.5.1
   Glucose-1-phosphate-c0 ⇌ beta-D-Glucose 6-phosphate-c0  (cytosol)
   Genes: NZ_KI912532_1_3613398_3614762

7. D-Ribose 1,5-phosphomutase (rxn00778_c0), EC 5.4.2.2, 2.7.5.1
   Ribose 1-phosphate-c0 ⇌ ribose-5-phosphate  (cytosol)
   Genes: NZ_KI912532_1_3613398_3614762
   MetaNetX MNXR106810

8. alpha-D-Hexose 1-phosphate 1,6-phosphomutase (rxn02379_c0), EC 5.4.2.2, 2.7.5.1
   alpha-D-Hexose 1-phosphate ⇌ alpha-D-Hexose 6-phosphate  (cytosol)
   Genes: NZ_KI912532_1_3613398_3614762
   KEGG R03319; MetaNetX MNXR108091

9. ATP:D-fructose 6-phosphotransferase (rxn15081_c0), EC 2.7.1.4
   ATP-c0 + D-Fructose-c0 → H+-c0 + ADP-c0 + beta-D-Fructose 6-phosphate-c0  (cytosol)
   Genes: NZ_KI912532_1_1518176_1517277 or NZ_KI912532_1_839601_840488

10. alpha-D-Glucose 6-phosphate ketol-isomerase (rxn15364_c0), EC 5.3.1.9
   alpha-D-Glucose 6-phosphate-c0 ⇌ beta-D-Fructose 6-phosphate-c0  (cytosol)
   Genes: NZ_KI912532_1_1506005_1504437

11. D-Ribose 1,5-phosphomutase (rxn15115_c0), EC 5.4.2.2, 2.7.5.1
   Ribose 1-phosphate-c0 ⇌ alpha-D-Ribose 5-phosphate-c0  (cytosol)
   Genes: NZ_KI912532_1_3613398_3614762

12. ATP:D-fructose 6-phosphotransferase (rxn15435_c0), EC 2.7.1.4
   ATP-c0 + beta-D-Fructose-c0 → H+-c0 + ADP-c0 + beta-D-Fructose 6-phosphate-c0  (cytosol)
   Genes: NZ_KI912532_1_1518176_1517277 or NZ_KI912532_1_839601_840488